One subsystem of SRR9206303.asm1 (Gibbons-Lab/2021_microbiome_course_data), a genome-scale metabolic model of an organism or community that the file does not name: 46 reactions and 28 genes.
The model file names no subsystems; reactions are grouped by the subsystem or pathway that their identifiers have in BiGG, VMH, KEGG or MetaCyc, so a group may be only a fragment of its pathway.

1. 3-hydroxyacyl-[acyl-carrier-protein] dehydratase (n-C8:0), EC 2.3.1.-, 2.3.1.85, 2.3.1.86, 4.2.1.58, 4.2.1.59, 4.2.1.61
   (R)-3-Hydroxyoctanoyl-[acyl-carrier protein] => H2O + Trans-Oct-2-enoyl-[acyl-carrier protein]  (cytosol)
   Genes: k141_43_10

2. Enoyl-[acyl-carrier-protein] reductase (NADH) (n-C8:0), EC 2.3.1.-
   H+ + NADH + Trans-Oct-2-enoyl-[acyl-carrier protein] => NAD+ + Octanoyl-ACP (n-C8:0ACP)  (cytosol)
   Genes: k141_55_20

3. Fatty-acyl-ACP hydrolase, EC 3.1.2.21
   H2O + Octanoyl-ACP (n-C8:0ACP) => Acyl carrier protein + H+ + Octanoate (n-C8:0)  (cytosol)

4. Acyl-[acyl-carrier-protein] synthetase  (n-C14:1), EC 6.2.1.20
   Acyl carrier protein + ATP + Tetradecenoate (n-C14:1) => AMP + Diphosphate + Cis-tetradec-7-enoyl-[acyl-carrier protein] (n-C14:1)  (cytosol)
   Genes: k141_19_21 or k141_52_10

5. Acyl-[acyl-carrier-protein] synthetase  (n-C16:1)
   Acyl carrier protein + ATP + Hexadecenoate (n-C16:1) => AMP + Cis-hexadec-9-enoyl-[acyl-carrier protein] (n-C16:1) + Diphosphate  (cytosol)
   Genes: k141_19_21 or k141_52_10

6. Acyl-[acyl-carrier-protein] synthetase  (n-C12:0), EC 6.2.1.
   Acyl carrier protein + ATP + Dodecanoate (n-C12:0) => AMP + Dodecanoyl-ACP (n-C12:0ACP) + Diphosphate  (cytosol)
   Genes: k141_19_21 or k141_52_10

7. Acyl-[acyl-carrier-protein] synthetase  (n-C8:0), EC 6.2.1.
   Acyl carrier protein + ATP + Octanoate (n-C8:0) => AMP + Octanoyl-ACP (n-C8:0ACP) + Diphosphate  (cytosol)
   Genes: k141_19_21 or k141_52_10

8. D-alanine-D-alanine ligase (reversible), EC 6.3.2.4
   2 D-Alanine + ATP <=> ADP + D-Alanyl-D-alanine + H+ + Phosphate  (cytosol)
   Genes: k141_42_112 or k141_74_128

9. UDP-N-acetylmuramoyl-L-alanyl-D-glutamyl-meso-2,6-diaminopimeloyl-D-alanyl-D-alanine synthetase, EC 6.3.2.10
   D-Alanyl-D-alanine + ATP + UDP-N-acetylmuramoyl-L-alanyl-D-gamma-glutamyl-meso-2,6-diaminopimelate => ADP + H+ + Phosphate + UDP-N-acetylmuramoyl-L-alanyl-D-glutamyl-meso-2,6-diaminopimeloyl-D-alanyl-D-alanine  (cytosol)
   Genes: k141_25_16

10. Phospho-N-acetylmuramoyl-pentapeptide-transferase (meso-2,6-diaminopimelate), EC 2.7.8.13
   Undecaprenyl phosphate + UDP-N-acetylmuramoyl-L-alanyl-D-glutamyl-meso-2,6-diaminopimeloyl-D-alanyl-D-alanine => Undecaprenyl-diphospho-N-acetylmuramoyl-L-alanyl-D-glutamyl-meso-2,6-diaminopimeloyl-D-alanyl-D-alanine + UMP  (cytosol)
   Genes: k141_62_79

11. UDP-N-acetylglucosamine-N-acetylmuramyl-(pentapeptide)pyrophosphoryl-undecaprenol N-acetylglucosamine transferase, EC 2.4.1.227
   UDP-N-acetyl-D-glucosamine + Undecaprenyl-diphospho-N-acetylmuramoyl-L-alanyl-D-glutamyl-meso-2,6-diaminopimeloyl-D-alanyl-D-alanine => H+ + Undecaprenyl-diphospho-N-acetylmuramoyl-(N-acetylglucosamine)-L-ala-D-glu-meso-2,6-diaminopimeloyl-D-ala-D-ala + UDP  (cytosol)
   Genes: k141_69_6

12. Fatty-acid-CoA ligase (decanoate transport via vectoral Co-A coupling)
   ATP [cytosol] + CoA [cytosol] + Decanoate (n-C10:0) [periplasm] + H+ [periplasm] => AMP [cytosol] + Decanoyl-CoA (n-C10:0CoA) [cytosol] + H+ [cytosol] + Diphosphate [cytosol]
   Genes: k141_42_22 or k141_52_10 or k141_71_28 or k141_79_36

13. Fatty-acid-CoA thioesterase (decanoate), EC 3.1.2.2
   Decanoyl-CoA (n-C10:0CoA) + H2O => CoA + Decanoate (n-C10:0) + H+  (cytosol)

14. Fatty-acid-CoA ligase (dodecanoate transport via vectoral Co-A coupling)
   ATP [cytosol] + CoA [cytosol] + Dodecanoate (n-C12:0) [periplasm] + H+ [periplasm] => AMP [cytosol] + Dodecanoyl-CoA (n-C12:0CoA) [cytosol] + H+ [cytosol] + Diphosphate [cytosol]
   Genes: k141_42_22 or k141_52_10 or k141_71_28 or k141_79_36

15. Fatty-acid-CoA thioesterase (dodecanoate), EC 3.1.2.2
   Dodecanoyl-CoA (n-C12:0CoA) + H2O => CoA + Dodecanoate (n-C12:0) + H+  (cytosol)

16. Fatty-acid-CoA ligase (tetradecanoate transport via vectoral Co-A coupling)
   ATP [cytosol] + CoA [cytosol] + H+ [periplasm] + Tetradecanoate (n-C14:0) [periplasm] => AMP [cytosol] + H+ [cytosol] + Diphosphate [cytosol] + Tetradecanoyl-CoA (n-C14:0CoA) [cytosol]
   Genes: k141_42_22 or k141_52_10 or k141_71_28 or k141_79_36

17. Fatty-acid-CoA thioesterase (tetradecanoate), EC 3.1.2.2
   H2O + Tetradecanoyl-CoA (n-C14:0CoA) => CoA + H+ + Tetradecanoate (n-C14:0)  (cytosol)

18. Fatty-acid-CoA ligase (tetradecenoate transport via vectoral Co-A coupling)
   ATP [cytosol] + CoA [cytosol] + H+ [periplasm] + Tetradecenoate (n-C14:1) [periplasm] => AMP [cytosol] + H+ [cytosol] + Diphosphate [cytosol] + Tetradecenoyl-CoA (n-C14:1CoA) [cytosol]
   Genes: k141_42_22 or k141_52_10 or k141_71_28 or k141_79_36

19. Fatty-acid-CoA thioesterase (tetradecenoate)
   H2O + Tetradecenoyl-CoA (n-C14:1CoA) => CoA + H+ + Tetradecenoate (n-C14:1)  (cytosol)

20. Fatty-acid-CoA ligase (hexadecanoate transport via vectoral Co-A coupling)
   ATP [cytosol] + CoA [cytosol] + H+ [periplasm] + Hexadecanoate (n-C16:0) [periplasm] => AMP [cytosol] + H+ [cytosol] + Palmitoyl-CoA (n-C16:0CoA) [cytosol] + Diphosphate [cytosol]
   Genes: k141_42_22 or k141_52_10 or k141_71_28 or k141_79_36

21. Fatty-acid-CoA thioesterase (hexadecanoate), EC 3.1.2.2, 3.1.2.22
   H2O + Palmitoyl-CoA (n-C16:0CoA) => CoA + H+ + Hexadecanoate (n-C16:0)  (cytosol)

22. Fatty-acid-CoA ligase (hexadecenoate transport via vectoral Co-A coupling)
   ATP [cytosol] + CoA [cytosol] + H+ [periplasm] + Hexadecenoate (n-C16:1) [periplasm] => AMP [cytosol] + H+ [cytosol] + Hexadecenoyl-CoA (n-C16:1CoA) [cytosol] + Diphosphate [cytosol]
   Genes: k141_42_22 or k141_52_10 or k141_71_28 or k141_79_36

23. Fatty-acid-CoA thioesterase (hexadecenoate)
   H2O + Hexadecenoyl-CoA (n-C16:1CoA) => CoA + H+ + Hexadecenoate (n-C16:1)  (cytosol)

24. Fatty-acid-CoA ligase (octadecanoate transport via vectoral Co-A coupling)
   ATP [cytosol] + CoA [cytosol] + H+ [periplasm] + Octadecanoate (n-C18:0) [periplasm] => AMP [cytosol] + H+ [cytosol] + Diphosphate [cytosol] + Stearoyl-CoA (n-C18:0CoA) [cytosol]
   Genes: k141_42_22 or k141_52_10 or k141_71_28 or k141_79_36

25. Fatty-acid-CoA thioesterase (octadecanoate), EC 3.1.2.2
   H2O + Stearoyl-CoA (n-C18:0CoA) => CoA + H+ + Octadecanoate (n-C18:0)  (cytosol)

26. Fatty-acid-CoA ligase (octadecenoate transport via vectoral Co-A coupling)
   ATP [cytosol] + CoA [cytosol] + H+ [periplasm] + Octadecenoate (n-C18:1) [periplasm] => AMP [cytosol] + H+ [cytosol] + Octadecenoyl-CoA (n-C18:1CoA) [cytosol] + Diphosphate [cytosol]
   Genes: k141_42_22 or k141_52_10 or k141_71_28 or k141_79_36

27. Fatty-acid-CoA thioesterase (octadecenoate)
   H2O + Octadecenoyl-CoA (n-C18:1CoA) => CoA + H+ + Octadecenoate (n-C18:1)  (cytosol)

28. Fatty-acid-CoA ligase (hexanoate transport via vectoral Co-A coupling)
   ATP [cytosol] + CoA [cytosol] + H+ [periplasm] + Hexanoate (n-C6:0) [periplasm] => AMP [cytosol] + H+ [cytosol] + Hexanoyl-CoA (n-C6:0CoA) [cytosol] + Diphosphate [cytosol]
   Genes: k141_42_22 or k141_52_10 or k141_71_28 or k141_79_36

29. Fatty-acid-CoA thioesterase (hexanoate)
   H2O + Hexanoyl-CoA (n-C6:0CoA) => CoA + H+ + Hexanoate (n-C6:0)  (cytosol)

30. Fatty-acid-CoA ligase (octanoate transport via vectoral Co-A coupling)
   ATP [cytosol] + CoA [cytosol] + H+ [periplasm] + Octanoate (n-C8:0) [periplasm] => AMP [cytosol] + H+ [cytosol] + Octanoyl-CoA (n-C8:0CoA) [cytosol] + Diphosphate [cytosol]
   Genes: k141_42_22 or k141_52_10 or k141_71_28 or k141_79_36

31. Fatty-acid-CoA thioesterase (octanoate)
   H2O + Octanoyl-CoA (n-C8:0CoA) => CoA + H+ + Octanoate (n-C8:0)  (cytosol)

32. Glucosamine-1-phosphate N-acetyltransferase, EC 2.3.1.157, 2.3.1.4
   Acetyl-CoA + D-Glucosamine 1-phosphate => N-Acetyl-D-glucosamine 1-phosphate + CoA + H+  (cytosol)
   Genes: k141_13_7

33. UDP-N-acetylglucosamine diphosphorylase, EC 2.7.7.23
   N-Acetyl-D-glucosamine 1-phosphate + H+ + UTP => Diphosphate + UDP-N-acetyl-D-glucosamine  (cytosol)
   Genes: k141_13_7

34. UDP-N-acetylglucosamine 1-carboxyvinyltransferase, EC 2.5.1.7
   Phosphoenolpyruvate + UDP-N-acetyl-D-glucosamine => Phosphate + UDP-N-acetyl-3-O-(1-carboxyvinyl)-D-glucosamine  (cytosol)
   Genes: k141_40_99

35. UDP-N-acetylenolpyruvoylglucosamine reductase, EC 1.3.1.98
   H+ + NADPH + UDP-N-acetyl-3-O-(1-carboxyvinyl)-D-glucosamine => NADP+ + UDP-N-acetylmuramate  (cytosol)
   Genes: k141_68_128

36. UDP-N-acetylmuramoyl-L-alanine synthetase, EC 6.3.2.8
   L-Alanine + ATP + UDP-N-acetylmuramate => ADP + H+ + Phosphate + UDP-N-acetylmuramoyl-L-alanine  (cytosol)
   Genes: k141_69_7

37. UDP-N-acetylmuramoyl-L-alanyl-D-glutamate synthetase, EC 6.3.2.9
   ATP + D-Glutamate + UDP-N-acetylmuramoyl-L-alanine => ADP + H+ + Phosphate + UDP-N-acetylmuramoyl-L-alanyl-D-glutamate  (cytosol)
   Genes: k141_62_78

38. UDP-N-acetylmuramoyl-L-alanyl-D-glutamyl-meso-2,6-diaminopimelate synthetase, EC 6.3.2.13
   Meso-2,6-Diaminoheptanedioate + ATP + UDP-N-acetylmuramoyl-L-alanyl-D-glutamate => ADP + H+ + Phosphate + UDP-N-acetylmuramoyl-L-alanyl-D-gamma-glutamyl-meso-2,6-diaminopimelate  (cytosol)
   Genes: k141_62_80

39. UTP-glucose-1-phosphate uridylyltransferase (irreversible), EC 2.7.7.64, 2.7.7.9
   D-Glucose 1-phosphate + H+ + UTP => Diphosphate + UDPglucose  (cytosol)
   Genes: k141_58_1

40. Glutamine-fructose-6-phosphate transaminase, EC 2.6.1.16
   D-Fructose 6-phosphate + L-Glutamine => D-Glucosamine 6-phosphate + L-Glutamate  (cytosol)
   Genes: k141_84_18

41. Phosphoglucosamine mutase, EC 5.4.2.10
   D-Glucosamine 1-phosphate <=> D-Glucosamine 6-phosphate  (cytosol)
   Genes: k141_42_136 or k141_84_22

42. Glutamate racemase, EC 5.1.1.3
   D-Glutamate <=> L-Glutamate  (cytosol)
   Genes: k141_66_96

43. Mannose-1-phosphate guanylyltransferase (GDP), EC 2.7.7.22
   GDP + H+ + D-Mannose 1-phosphate => GDP-D-mannose + Phosphate  (cytosol)
   Genes: k141_25_14 or k141_58_1

44. Myo-inositol 1-phosphatase, EC 3.1.3.25
   H2O + 1D-myo-Inositol 1-phosphate => Myo-Inositol + Phosphate  (cytosol)
   Genes: k141_22_34 or k141_84_19

45. Undecaprenyl-diphosphatase
   H2O + Undecaprenyl diphosphate => H+ + Phosphate + Undecaprenyl phosphate  (cytosol)
   Genes: k141_69_21 or k141_74_68

46. Undecaprenyl-diphosphatase (periplasm)
   H2O + Undecaprenyl diphosphate => H+ + Phosphate + Undecaprenyl phosphate  (extracellular space)
   Genes: k141_69_21

Subsystem: Cell Envelope Biosynthesis